Recon2.2_FBC_trimmed_final (PhysiCelldFBA/dfba_sbml_models): EICOSANOID METABOLISM
Organism: an organism or community that the file does not name
24 reactions and 18 genes.
The model file names no subsystems; reactions are grouped by the subsystem or pathway that their identifiers have in BiGG, VMH, KEGG or MetaCyc, so a group may be only a fragment of its pathway.

1. Arachidonate 5-lipoxygenase, EC 1.13.11.34
   arachidonate + dioxygen => 5(S)-HPETE(1-)  (cytoplasm)
   Genes: HGNC_435

2. Arachidonate 5-lipoxygenase, EC 1.13.11.34
   5(S)-HPETE(1-) => H2O + leukotriene A4(1-)  (cytoplasm)
   Genes: HGNC_435

3. Leukotriene A-4 hydrolase, EC 3.3.2.6
   H2O + leukotriene A4(1-) => leukotriene B4(1-)  (cytoplasm)
   Genes: HGNC_6710

4. Leukotriene C4 carboxypeptidase
   H2O + leukotriene C4(2-) <=> glycine + leukotriene F4  (cytoplasm)

5. Leukotriene D4 dipeptidase, EC 3.4.14.6
   H2O + leukotriene D4 <=> glycine + leukotriene E4(1-)  (cytoplasm)

6. Gamma-glutamyltransferase, EC 2.3.2.-
   L-glutamate(1-) + leukotriene E4(1-) <=> H2O + leukotriene F4  (cytoplasm)

7. Leukotriene C4 synthase, EC 4.4.1.20
   glutathionate(1-) + leukotriene A4(1-) => leukotriene C4(2-)  (endoplasmic reticulum)
   Genes: HGNC_6719 or HGNC_7063 or HGNC_7064

8. Gamma-glutamyltransferase 5, EC 3.4.19.14
   H2O + leukotriene C4(2-) => L-glutamate(1-) + leukotriene D4  (endoplasmic reticulum)
   Genes: HGNC_4260

9. Prostaglandin G/H synthase
   arachidonate + H+ + NADPH(4-) + 2 dioxygen => H2O + NADP(3-) + prostaglandin H2(1-)  (cytoplasm)
   Genes: HGNC_9604 or HGNC_9605

10. Prostaglandin-H2 D-isomerase [Precursor], EC 5.3.99.2
   prostaglandin H2(1-) => prostaglandin D2(1-)  (cytoplasm)
   Genes: HGNC_17890 or HGNC_9592

11. RE2799
   H+ + NADPH(4-) + prostaglandin H2(1-) => NADP(3-) + prostaglandin F2alpha(1-)  (cytoplasm)

12. Prostaglandin G/H synthase
   arachidonate + H+ + NADPH(4-) + 2 dioxygen => H2O + NADP(3-) + prostaglandin H2(1-)  (endoplasmic reticulum)
   Genes: HGNC_9604 or HGNC_9605

13. Prostaglandin I2 synthase, EC 5.3.99.4
   prostaglandin H2(1-) => prostaglandin I2(1-)  (endoplasmic reticulum)
   Genes: HGNC_9603

14. Thromboxane-A synthase, EC 5.3.99.5
   prostaglandin H2(1-) => thromboxane A2(1-)  (endoplasmic reticulum)
   Genes: HGNC_11609

15. RE2079
   prostaglandin D2(1-) <=> prostaglandin J2 + H2O  (endoplasmic reticulum)

16. RE3421
   prostaglandin J2 <=> delta12-Prostaglandin J2  (endoplasmic reticulum)

17. RE3524
   prostaglandin D2(1-) <=> delta12-Prostaglandin J2 + H2O  (endoplasmic reticulum)

18. cytochrome p450 leukotriene B4
   20-hydroxy-leukotriene B4(1-) + NADPH(4-) + 1.5 dioxygen => 2 H2O + 20-hydroxy-20-oxoleukotriene B4(2-) + NADP(3-)  (endoplasmic reticulum)

19. RE3012
   2 H+ + 20-hydroxy-20-oxoleukotriene B4(2-) + NADH(2-) => 20-oxoleukotriene B4 + H2O + NAD(1-)  (endoplasmic reticulum)
   Genes: HGNC_403 or HGNC_405

20. RE3011
   20-oxoleukotriene B4 + H+ + NADH(2-) => 20-hydroxy-leukotriene B4(1-) + NAD(1-)  (endoplasmic reticulum)

21. RE3014
   H+ + 20-hydroxy-leukotriene B4(1-) + NADPH(4-) + dioxygen => 20-dihydroxyleukotriene B4 + H2O + NADP(3-)  (endoplasmic reticulum)
   Genes: (HGNC_2615 and HGNC_9208) or (HGNC_2646 and HGNC_9208) or (HGNC_26820 and HGNC_9208)

22. RE3015
   20-dihydroxyleukotriene B4 + H+ + NADPH(4-) + dioxygen => 20-trihydroxy-leukotriene-B4 + H2O + NADP(3-)  (endoplasmic reticulum)
   Genes: (HGNC_2615 and HGNC_9208) or (HGNC_2646 and HGNC_9208) or (HGNC_26820 and HGNC_9208)

23. RE3016
   20-trihydroxy-leukotriene-B4 => H2O + H+ + 20-hydroxy-20-oxoleukotriene B4(2-)  (endoplasmic reticulum)

24. RE3017
   20-oxoleukotriene B4 + H2O <=> 20-dihydroxyleukotriene B4  (endoplasmic reticulum)